1263013.0 (lanl/friendlyNets): D-Glutamine and D-glutamate metabolism
Organism: Firmicutes bacterium CAG:240
3 reactions and 3 genes.
The model file names no subsystems; reactions are grouped by the subsystem or pathway that their identifiers have in BiGG, VMH, KEGG or MetaCyc, so a group may be only a fragment of its pathway.

1. UDP-N-acetylmuramate:L-alanine ligase (ADP-forming), EC 6.3.2.8
   UDP-MurNAc + ATP + L-Alanine → UDP-N-acetylmuramoyl-L-alanine + ADP + Phosphate + H+  (cytosol)
   Genes: CDB44075.1

2. UDP-N-acetylmuramoyl-L-alanine:D-glutamate ligase(ADP-forming), EC 6.3.2.9
   D-Glutamate + ATP + UDP-N-acetylmuramoyl-L-alanine → ADP + Phosphate + H+ + UDP-N-acetylmuramoyl-L-alanyl-D-glutamate  (cytosol)
   Genes: CDB44057.1

3. glutamate racemase, EC 5.1.1.3
   L-Glutamate ⇌ D-Glutamate  (cytosol)
   Genes: CDB43679.1